A KEGG organism pathway
Organism: Porphyrobacter sp. YT40 (Prokaryotes > Bacteria > Alphaproteobacteria > Porphyrobacter)
Genes are placed on KEGG's reference pathway by orthology. The organism may not use every step.

Reactions
6-Dehydro-D-glucose => D-Glucose. D-Glucose + NADP+ <=> 6-Dehydro-D-glucose + NADPH + H+ (R12997, EC 1.1.1.432). Catalysed by 6-dehydroglucose reductase: E2E27_16235.
(2R)-3-Sulfolactate <=> 3-Sulfopyruvate. (2R)-3-Sulfolactate + NAD+ <=> 3-Sulfopyruvate + NADH + H+ (R07136, EC 1.1.1.37). Catalysed by malate dehydrogenase: mdh (E2E27_09680).

Other genes on the map
E2E27_16245: alpha-glucosidase [K15922; EC 3.2.1.199]
E2E27_16230: LLM class flavin-dependent oxidoreductase [K26058; EC 1.14.14.181]

Name of this pathway: Sulfoquinovose metabolism - Porphyrobacter sp. YT40
KEGG pathway pot00566
